Glycerol and Glycerol-3-phosphate Uptake and Utilization in Borreliella burgdorferi B31
Subsystem of Borrelia_burgdorferi_B31_SEED_model (yw595/SEED), a genome-scale metabolic model of Borreliella burgdorferi B31. It holds 4 reactions and 3 genes.
The model file names no subsystems; reactions are grouped by the subsystem or pathway that their identifiers have in BiGG, VMH, KEGG or MetaCyc, so a group may be only a fragment of its pathway.

1. ATP:glycerol 3-phosphotransferase (rxn00615), EC 2.7.1.30
   ATP + Glycerol ⇌ ADP + Glycerol-3-phosphate  (cytosol)
   Genes: peg.625

2. sn-Glycerol-3-phosphate:NADP+ 2-oxidoreductase (rxn00612), EC 1.1.1.94
   NADP + Glycerol-3-phosphate ⇌ NADPH + H+ + Glycerone-phosphate  (cytosol)
   Genes: peg.752

3. sn-Glycerol-3-phosphate:(acceptor) 2-oxidoreductase (rxn00616), EC 1.1.99.5
   FAD + Glycerol-3-phosphate ⇌ Glycerone-phosphate + FADH2  (cytosol)
   Genes: peg.627

4. sn-Glycerol-3-phosphate:NAD+ 2-oxidoreductase (rxn00611), EC 1.1.1.8
   NAD + Glycerol-3-phosphate ⇌ NADH + H+ + Glycerone-phosphate  (cytosol)
   Genes: peg.752